output_orthofinder_from_ec042 (PaulineGHG/aucomana): 3,8-divinyl-chlorophyllide a biosynthesis I (aerobic, light-dependent)
Organism: an organism or community that the file does not name
4 reactions and 5 genes.

- uroporphyrinogen-III + 4 H+ => coproporphyrinogen III + 4 CO2 in the cytosol. uroporphyrinogen decarboxylase, encoded by UTI89_C3822.
- coproporphyrinogen III + 2 H+ + dioxygen => protoporphyrinogen IX + 2 CO2 + 2 H2O in the cytosol. coproporphyrinogen III oxidase, encoded by (UTI89_C2769) or (UTI89_C4034).
- protoporphyrinogen IX + 3 dioxygen => protoporphyrin IX + 3 hydrogen peroxide in the cytosol. protoporphyrinogen oxidase, encoded by UTI89_C4435.
- ATP + protoporphyrin IX + Mg2+ + H2O => 3 H+ + Mg-protoporphyrin + phosphate + ADP in the cytosol. Putative magnesium chelatase, encoded by UTI89_C4322.